Cardiolipin Biosynthesis CL(14:0/15:0/18:0/18:0) (SMP0199403, PW201096)

Organism: Homo sapiens
Category: Metabolic

Summary
Cardiolipin (CL) is an important component of the inner mitochondrial membrane where it constitutes about 20% of the total lipid composition. It is essential for the optimal function of numerous enzymes that are involved in mitochondrial energy metabolism (Wikipedia). Cardiolipin biosynthesis occurs mainly in the mitochondria, but there also exists an alternative synthesis route for CDP-diacylglycerol that takes place in the endoplasmic reticulum. This second route may supplement this pathway. All membrane-localized enzymes are coloured dark green in the image. First, dihydroxyacetone phosphate (or glycerone phosphate) from glycolysis is used by the cytosolic enzyme glycerol-3-phosphate dehydrogenase [NAD(+)] to synthesize sn-glycerol 3-phosphate. Second, the mitochondrial outer membrane enzyme glycerol-3-phosphate acyltransferase esterifies an acyl-group to the sn-1 position of sn-glycerol 3-phosphate to form 1-acyl-sn-glycerol 3-phosphate (lysophosphatidic acid or LPA). Third, the enzyme 1-acyl-sn-glycerol-3-phosphate acyltransferase converts LPA into phosphatidic acid (PA or 1,2-diacyl-sn-glycerol 3-phosphate) by esterifying an acyl-group to the sn-2 position of the glycerol backbone. PA is then transferred to the inner mitochondrial membrane to continue cardiolipin synthesis. Fourth, magnesium-dependent phosphatidate cytidylyltransferase catalyzes the conversion of PA into CDP-diacylglycerol. Fifth, CDP-diacylglycerol--glycerol-3-phosphate 3-phosphatidyltransferase synthesizes phosphatidylglycerophosphate (PGP). Sixth, phosphatidylglycerophosphatase and protein-tyrosine phosphatase dephosphorylates PGP to form phosphatidylglycerol (PG). Last, cardiolipin synthase catalyzes the synthesis of cardiolipin by transferring a phosphatidyl group from a second CDP-diacylglycerol to PG. It requires a divalent metal cation cofactor.

Reactions among these elements
1. Dihydroxyacetone phosphate + NADH => Glycerol 3-phosphate + NAD; enzyme: Glycerol-3-phosphate dehydrogenase [NAD(+)], cytoplasmic (GPD1)
2. CDP-DG(14:0/15:0) + Glycerol 3-phosphate => PGP(14:0/15:0) + Cytidine monophosphate; enzyme: CDP-diacylglycerol--glycerol-3-phosphate 3-phosphatidyltransferase, mitochondrial
3. Tetradecanoyl-CoA  + Glycerol 3-phosphate => Coenzyme A + LysoPA(14:0/0:0); enzyme: Glycerol-3-phosphate acyltransferase (GPAM), glycerol-3-phosphate acyltransferase
4. LysoPA(14:0/0:0) + Pentadecanoyl-CoA => Coenzyme A + PA(14:0/15:0); enzyme: 1-Acyl-sn-glycerol-3-phosphate acyltransferase epsilon

Proteins
Glycerol-3-phosphate dehydrogenase [NAD(+)], cytoplasmic (GPD1, P21695); 1-Acyl-sn-glycerol-3-phosphate acyltransferase epsilon (AGPAT5, Q9NUQ2); Phosphatidate cytidylyltransferase 2 (CDS2, O95674); CDP-diacylglycerol--glycerol-3-phosphate 3-phosphatidyltransferase, mitochondrial (PGS1, Q32NB8); Phosphatidylglycerophosphatase and protein-tyrosine phosphatase 1 (PTPMT1, Q8WUK0); Cardiolipin synthase (CRLS1, Q9UJA2); Glycerol-3-phosphate acyltransferase

Genes in the diagram
GPAM

Metabolites
CDP-DG(14:0/15:0); CDP-DG(18:0/18:0); CL(14:0/15:0/18:0/18:0); Coenzyme A; Cytidine monophosphate; Cytidine triphosphate; Dihydroxyacetone phosphate; Glycerol 3-phosphate; Hydrogen Ion; LysoPA(14:0/0:0); NAD; NADH; PA(14:0/15:0); Pentadecanoyl-CoA; PG(16:0/16:0); PGP(14:0/15:0); Phosphate; Pyrophosphate; Tetradecanoyl-CoA ; Water

References
PMID 16678169, PMID 21173190, PMID 22409430, PMID 18238778, PMID 16460752, PMID 24549054, PMID 7772607, PMID 14702039, PMID 17974005